MetaCyc:sucrose biosynthesis I (from photosynthesis) in Arabidopsis thaliana
Subsystem of Model Exported from COBRA Toolbox (emilpaulitz/PCM), a genome-scale metabolic model of Arabidopsis thaliana. It holds 7 reactions and 21 genes.

- H2O, water + Fructose 1,6-bisphosphate -> Orthophosphate + 2 H+, proton + D-Fructose 6-phosphate in the chloroplast. D-Fructose-1,6-bisphosphate 1-phosphohydrolase (EC 3.1.3.11), encoded by LOC103722531.
- NAD+ + Orthophosphate + Glyceraldehyde 3-phosphate <-> NADH + H+, proton + 3-Phospho-D-glyceroyl phosphate in the chloroplast. D-glyceraldehyde-3-phosphate:NAD+ oxidoreductase (phosphorylating) (EC 1.2.1.12, 1.2.1.59), encoded by lcl_NC_052392.1_prot_XP_038980646.1_423.
- Fructose 1,6-bisphosphate <-> 4 H+, proton + Dihydroxyacetone phosphate + Glyceraldehyde 3-phosphate in the chloroplast. D-fructose-1,6-bisphosphate D-glyceraldehyde-3-phosphate-lyase (glycerone-phosphate-forming) (EC 4.1.2.13), encoded by LOC103701278 or LOC103703210 or LOC108511071 or lcl_NC_052400.1_prot_XP_017696744.2_1239 or lcl_NC_052401.1_prot_XP_008784213.2_68 or lcl_NC_052405.1_prot_XP_008781507.2_70.
- Adenosine 5-triphosphate + 3-Phosphoglycerate <-> Adenosine 5-diphosphate + 3-Phospho-D-glyceroyl phosphate in the chloroplast. ATP:3-phospho-D-glycerate 1-phosphotransferase (EC 2.7.2.3), encoded by LOC103696938 or lcl_NC_052407.1_prot_XP_008776889.2_291 or lcl_NC_052407.1_prot_XP_008805982.2_292.
- alpha-D-Glucose 6-phosphate <-> D-Fructose 6-phosphate in the chloroplast. alpha-D-Glucose 6-phosphate ketol-isomerase (EC 5.3.1.9), encoded by LOC103722295.
- UDP-Glucose + D-Fructose 6-phosphate -> Uridine diphosphate + H+, proton + Sucrose 6'-phosphate in the chloroplast. UDP-glucose:D-fructose-6-phosphate 2-alpha-D-glucosyltransferase (EC 2.4.1.14), encoded by Potri.018G124700 or Potri.018G025100 or Potri.006G064300 or Potri.017G057800 or Potri.013G095500 or Potri.001G317600. Evidence and GPR from Uniprot or BRENDA
- H2O, water + Sucrose 6'-phosphate -> Orthophosphate + 2 H+, proton + Sucrose in the chloroplast. sucrose-6F-phosphate phosphohydrolase (EC 3.1.3.24), encoded by Potri.006G199800 or Potri.008G013300 or Potri.016G066100. Evidence and GPR from Uniprot or BRENDA

Genes: LOC103722531, lcl_NC_052392.1_prot_XP_038980646.1_423, LOC103701278, LOC103703210, LOC108511071, lcl_NC_052400.1_prot_XP_017696744.2_1239, lcl_NC_052401.1_prot_XP_008784213.2_68, lcl_NC_052405.1_prot_XP_008781507.2_70, LOC103696938, lcl_NC_052407.1_prot_XP_008776889.2_291, lcl_NC_052407.1_prot_XP_008805982.2_292, LOC103722295, Potri.006G199800, Potri.008G013300, Potri.016G066100, Potri.018G124700, Potri.018G025100, Potri.006G064300, Potri.017G057800, Potri.013G095500, Potri.001G317600